One subsystem of akk_GCF_000020225.1 (Zhangjyfree/fast-mic-manuscript), a genome-scale metabolic model of an organism or community that the file does not name: 3 reactions and 4 genes.

1. O-acetyl-L-homoserine:methanethiol 3-amino-3-carboxypropyltransferase, EC 2.5.1.49
   MTTL + O-Acetyl-L-homoserine → H+ + L-Methionine + Acetate  (cytosol)
   Genes: NC_010655_1_2020 or NC_010655_1_795
   KEGG R00651; MetaNetX MNXR95634

2. O-acetyl-L-homoserine:hydrogen sulfide S-(3-amino-3-carboxypropyl)transferase, EC 2.5.1.49
   O-Acetyl-L-homoserine + H2S → Homocysteine + Acetate  (cytosol)
   Genes: NC_010655_1_2020 or NC_010655_1_795
   KEGG R01287; MetaNetX MNXR95631

3. O3-acetyl-L-serine:thiosulfate 2-amino-2-carboxyethyltransferase (reducing, L-cysteine-forming), EC 2.5.1.49
   O-Acetyl-L-serine + H2S2O3 + trdrd → H+ + Acetate + L-Cysteine + Sulfite + trdox  (cytosol)
   Genes: NC_010655_1_1303 or NC_010655_1_2020 or NC_010655_1_2021 or NC_010655_1_795
   KEGG R04859; MetaNetX MNXR95636

Genes: NC_010655_1_2020, NC_010655_1_795, NC_010655_1_1303, NC_010655_1_2021

Subsystem: S-methyl-5-thio-alpha-D-ribose 1-phosphate degradation II